One subsystem of CNA_stoichiometric_model (klamt-lab/straindesign), a genome-scale metabolic model of an organism or community that the file does not name: 12 reactions and 14 genes.
The model file names no subsystems; reactions are grouped by the subsystem or pathway that their identifiers have in BiGG, VMH, KEGG or MetaCyc, so a group may be only a fragment of its pathway.

- N2-Acetyl-L-ornithine + H2O → Acetate + Ornithine in the cytosol. Acetylornithine deacetylase (EC 3.5.1.14, 3.5.1.16), encoded by argE.
- Carbamoyl_phosphate + Ornithine ⇌ L-Citrulline + H+ + Phosphate in the cytosol. Ornithine carbamoyltransferase (EC 2.1.3.3), encoded by argF or argI.
- L-Aspartate + ATP + L-Citrulline → AMP + N(omega)-(L-Arginino)succinate + H+ + Diphosphate in the cytosol. Argininosuccinate synthase (EC 6.3.4.5), encoded by argG.
- N(omega)-(L-Arginino)succinate ⇌ L-Arginine + Fumarate in the cytosol. Argininosuccinate lyase (EC 4.3.2.1), encoded by argH.
- N2-Acetyl-L-ornithine + 2-Oxoglutarate ⇌ N-Acetyl-L-glutamate_5-semialdehyde + L-Glutamate in the cytosol. Acetylornithine transaminase (EC 2.6.1.11), encoded by argD or astC.
- N-Acetyl-L-glutamate_5-semialdehyde + Nicotinamide adenine dinucleotide phosphate + Phosphate ⇌ N-Acetyl-L-glutamyl_5-phosphate + H+ + Nicotinamide adenine dinucleotide phosphate - reduced in the cytosol. N-acetyl-g-glutamyl-phosphate reductase (EC 1.2.1.38), encoded by argC.
- Acetyl-CoA + L-Glutamate → N-Acetyl-L-glutamate + Coenzyme_A + H+ in the cytosol. N-acetylglutamate synthase (EC 2.3.1.1), encoded by argA.
- N-Acetyl-L-glutamate + ATP → N-Acetyl-L-glutamyl_5-phosphate + ADP in the cytosol. Acetylglutamate kinase (EC 2.7.2.8), encoded by argB.
- ATP + L-Glutamate → ADP + L-Glutamate_5-phosphate in the cytosol. Glutamate 5-kinase (EC 2.7.2.11), encoded by proB.
- L-Glutamate_5-phosphate + H+ + Nicotinamide adenine dinucleotide phosphate - reduced → L-Glutamate_5-semialdehyde + Nicotinamide adenine dinucleotide phosphate + Phosphate in the cytosol. Glutamate-5-semialdehyde dehydrogenase (EC 1.2.1.41), encoded by proA.
- L-Glutamate_5-semialdehyde → 1-Pyrroline-5-carboxylate + H+ + H2O in the cytosol. L-glutamate 5-semialdehyde dehydratase (spontaneous), encoded by spontanous.
- 1-Pyrroline-5-carboxylate + 2 H+ + Nicotinamide adenine dinucleotide phosphate - reduced → Nicotinamide adenine dinucleotide phosphate + L-Proline in the cytosol. Pyrroline-5-carboxylate reductase (EC 1.5.1.2), encoded by proC.

Subsystem: Arginine and proline metabolism